Alanine, aspartate and glutamate metabolism - Prochlorococcus marinus MIT 9215
KEGG pathway pmh00250
Organism: Prochlorococcus marinus MIT 9215 (Prokaryotes > Bacteria > Cyanobacteriota > Prochlorococcus)
The steps and any description are KEGG's general ones. This genome's genes are matched to them by orthology.
Class: Metabolism > Amino acid metabolism

Reactions
- L-Glutamate => L-Glutamine. ATP + L-Glutamate + Ammonia <=> ADP + Orthophosphate + L-Glutamine (R00253, EC 6.3.1.2). Catalysed by glutamine synthetase: glnA (P9215_09701).
- L-Glutamine => Ammonia + L-Glutamate. L-Glutamine + H2O <=> L-Glutamate + Ammonia (R00256, EC 3.5.1.2, 6.3.5.5). Catalysed by carbamoyl-phosphate synthase large subunit: carB (P9215_10771); carbamoyl-phosphate synthase small subunit: carA (P9215_09401); phosphoribosylformylglycinamidine synthase subunit PurQ / glutaminase: purL (P9215_08751).
- L-Glutamine => Carbamoyl phosphate. 2 ATP + L-Glutamine + HCO3- + H2O <=> 2 ADP + Orthophosphate + L-Glutamate + Carbamoyl phosphate (R00575, EC 6.3.5.5). Catalysed by carbamoyl-phosphate synthase large subunit: carB; carbamoyl-phosphate synthase small subunit: carA.
- L-Glutamine => D-Glucosamine 6-phosphate. L-Glutamine + D-Fructose 6-phosphate <=> L-Glutamate + D-Glucosamine 6-phosphate (R00768, EC 2.6.1.16). Catalysed by glutamine---fructose-6-phosphate transaminase (isomerizing): glmS (P9215_18801).
- L-Glutamine => 5-Phosphoribosylamine. 5-Phosphoribosylamine + Diphosphate + L-Glutamate <=> L-Glutamine + 5-Phospho-alpha-D-ribose 1-diphosphate + H2O (R01072, EC 2.4.2.14). Catalysed by amidophosphoribosyltransferase: purF (P9215_00031).
- L-Alanine => Pyruvate. L-Alanine + Glyoxylate <=> Pyruvate + Glycine (R00369, EC 2.6.1.44). Catalysed by alanine-glyoxylate transaminase / serine-glyoxylate transaminase / serine-pyruvate transaminase: spt (P9215_09711).
- L-Aspartate <=> Oxaloacetate. L-Aspartate + 2-Oxoglutarate <=> Oxaloacetate + L-Glutamate (R00355, EC 2.6.1.1). Catalysed by aspartate aminotransferase: aspC (P9215_07591).
- L-Aspartate => Oxaloacetate. L-Aspartate + H2O + Oxygen <=> Oxaloacetate + Ammonia + Hydrogen peroxide (R00357, EC 1.4.3.16). Catalysed by L-aspartate oxidase: nadB (P9215_01161).
- L-Asparagine => L-Aspartate. L-Asparagine + H2O <=> L-Aspartate + Ammonia (R00485, EC 3.5.1.1). Catalysed by L-asparaginase: ansA (P9215_10821).
- N-Acetyl-L-aspartate => L-Aspartate. N-Acetyl-L-aspartate + H2O <=> Acetate + L-Aspartate (R00488, EC 3.5.1.15). Catalysed by aspartoacylase: aspA (P9215_02421).
- L-Aspartate <=> L-Asparagine. ATP + L-Aspartate + L-Glutamine + H2O <=> AMP + Diphosphate + L-Asparagine + L-Glutamate (R00578, EC 6.3.5.4). Catalysed by asparagine synthase (glutamine-hydrolysing): P9215_14791, asnB (P9215_14831).
- L-Aspartate => N6-(1,2-Dicarboxyethyl)-AMP. GTP + IMP + L-Aspartate <=> GDP + Orthophosphate + N6-(1,2-Dicarboxyethyl)-AMP (R01135, EC 6.3.4.4). Catalysed by adenylosuccinate synthase: purA (P9215_05881).
- N6-(1,2-Dicarboxyethyl)-AMP => Fumarate. N6-(1,2-Dicarboxyethyl)-AMP <=> Fumarate + AMP (R01083, EC 4.3.2.2). Catalysed by adenylosuccinate lyase: purB (P9215_17331).
- L-Aspartate => N-Carbamoyl-L-aspartate. Carbamoyl phosphate + L-Aspartate <=> Orthophosphate + N-Carbamoyl-L-aspartate (R01397, EC 2.1.3.2). Catalysed by aspartate carbamoyltransferase catalytic subunit: pyrB (P9215_02551).
- L-Aspartate => N-(L-Arginino)succinate. ATP + L-Citrulline + L-Aspartate <=> AMP + Diphosphate + N-(L-Arginino)succinate (R01954, EC 6.3.4.5). Catalysed by argininosuccinate synthase: argG (P9215_19801).
- N-(L-Arginino)succinate => Fumarate. N-(L-Arginino)succinate <=> Fumarate + L-Arginine (R01086, EC 4.3.2.1). Catalysed by argininosuccinate lyase: argH (P9215_00111).
